Anaplerotic Reactions in an organism or community that the file does not name
Subsystem of bin_35_metaspades (gzampieri/coco_paper), a genome-scale metabolic model of an organism or community that the file does not name. It holds 4 reactions and 3 genes.
The model file names no subsystems; reactions are grouped by the subsystem or pathway that their identifiers have in BiGG, VMH, KEGG or MetaCyc, so a group may be only a fragment of its pathway.

1. Malic enzyme (NAD) (ME1), EC 1.1.1.39
   L-Malate + NAD+ → CO2 + NADH + Pyruvate  (cytosol)
   Genes: bin_35_metaspades__4_89

2. Malic enzyme (NADP) (ME2), EC 1.1.1.40
   L-Malate + NADP+ → CO2 + NADPH + Pyruvate  (cytosol)
   Genes: bin_35_metaspades__4_89

3. Inorganic diphosphatase (PPA), EC 3.6.1.1
   H2O + Diphosphate → H+ + 2 Phosphate  (cytosol)
   Genes: bin_35_metaspades__1_161 or bin_35_metaspades__1_553

4. Inorganic triphosphatase (PPA2), EC 3.6.1.25
   H2O + Inorganic triphosphate → H+ + Phosphate + Diphosphate  (cytosol)
   Genes: bin_35_metaspades__1_161

Genes: bin_35_metaspades__4_89, bin_35_metaspades__1_161, bin_35_metaspades__1_553